A KEGG organism pathway
Organism: Listeria monocytogenes ATCC 19117 (serotype 4d) (Prokaryotes > Bacteria > Bacilli > Listeria)
Genes are placed on KEGG's reference pathway by orthology. The organism may not use every step.

Reaction sequence 1:
1) 5-(2-Hydroxyethyl)-4-methylthiazole => 4-Methyl-5-(2-phosphooxyethyl)thiazole. ATP + 5-(2-Hydroxyethyl)-4-methylthiazole <=> ADP + 4-Methyl-5-(2-phosphooxyethyl)thiazole (R04448, EC 2.7.1.50). Catalysed by hydroxyethylthiazole kinase: thiM (LMOATCC19117_0332).
2) New starting compound: 4-Amino-5-hydroxymethyl-2-methylpyrimidine => 4-Amino-2-methyl-5-(phosphooxymethyl)pyrimidine. ATP + 4-Amino-5-hydroxymethyl-2-methylpyrimidine <=> ADP + 4-Amino-2-methyl-5-(phosphooxymethyl)pyrimidine (R03471, EC 2.7.1.49). Catalysed by hydroxymethylpyrimidine/phosphomethylpyrimidine kinase: thiD-1 (LMOATCC19117_0333).
3) 4-Amino-2-methyl-5-(phosphooxymethyl)pyrimidine => 4-Amino-5-hydroxymethyl-2-methylpyrimidine diphosphate. ATP + 4-Amino-2-methyl-5-(phosphooxymethyl)pyrimidine <=> ADP + 4-Amino-5-hydroxymethyl-2-methylpyrimidine diphosphate (R04509, EC 2.7.4.7). Catalysed by hydroxymethylpyrimidine/phosphomethylpyrimidine kinase: thiD-1.
4) 4-Amino-5-hydroxymethyl-2-methylpyrimidine diphosphate + 4-Methyl-5-(2-phosphooxyethyl)thiazole => Thiamin monophosphate. 4-Amino-5-hydroxymethyl-2-methylpyrimidine diphosphate + 4-Methyl-5-(2-phosphooxyethyl)thiazole <=> Diphosphate + Thiamin monophosphate (R03223, EC 2.5.1.3). Catalysed by thiamine-phosphate pyrophosphorylase: thiE (LMOATCC19117_0334).

Further reactions:
Adenylyl-[sulfur-carrier protein] => Thiocarboxy-[sulfur-carrier protein]. [Enzyme]-S-sulfanylcysteine + Adenylyl-[sulfur-carrier protein] + Reduced acceptor <=> AMP + Thiocarboxy-[sulfur-carrier protein] + [Enzyme]-cysteine + Acceptor (R07461, EC 2.8.1.4). Catalysed by tRNA uracil 4-sulfurtransferase: thiI (LMOATCC19117_1603).
4-Amino-5-hydroxymethyl-2-methylpyrimidine diphosphate + 2-(2-Carboxy-4-methylthiazol-5-yl)ethyl phosphate => Thiamin monophosphate. 4-Amino-5-hydroxymethyl-2-methylpyrimidine diphosphate + 2-(2-Carboxy-4-methylthiazol-5-yl)ethyl phosphate <=> Thiamin monophosphate + Diphosphate + CO2 (R10712, EC 2.5.1.3). Catalysed by thiamine-phosphate pyrophosphorylase: thiE.
Thiamin monophosphate => Thiamine. Thiamin monophosphate + H2O <=> Thiamine + Orthophosphate (R02135, EC 3.1.3.100). Catalysed by ribosome biogenesis GTPase / thiamine phosphate phosphatase: LMOATCC19117_1339, LMOATCC19117_1836.
Thiamine => Thiamin diphosphate. ATP + Thiamine <=> AMP + Thiamin diphosphate (R00619, EC 2.7.6.2). Catalysed by thiamine pyrophosphokinase: LMOATCC19117_1834.
Thiamin diphosphate => Thiamin monophosphate. Thiamin diphosphate + H2O <=> Thiamin monophosphate + Orthophosphate (R00615, EC 3.6.1.-). Catalysed by ribosome biogenesis GTPase / thiamine phosphate phosphatase: LMOATCC19117_1339, LMOATCC19117_1836.
Thiamin diphosphate => Thiamin triphosphate. Thiamin diphosphate + ADP <=> Thiamin triphosphate + AMP (R11319, EC 2.7.4.3). Catalysed by adenylate kinase: adk (LMOATCC19117_2621).
Thiamine => 4-Amino-5-hydroxymethyl-2-methylpyrimidine + 5-(2-Hydroxyethyl)-4-methylthiazole. Thiamine + H2O <=> 4-Amino-5-hydroxymethyl-2-methylpyrimidine + 5-(2-Hydroxyethyl)-4-methylthiazole + H+ (R02133, EC 3.5.99.2). Catalysed by thiaminase (transcriptional activator TenA): LMOATCC19117_0331.
4-Amino-5-aminomethyl-2-methylpyrimidine => 4-Amino-5-hydroxymethyl-2-methylpyrimidine. 4-Amino-5-aminomethyl-2-methylpyrimidine + H2O <=> 4-Amino-5-hydroxymethyl-2-methylpyrimidine + Ammonia (R09993, EC 3.5.99.2). Catalysed by thiaminase (transcriptional activator TenA): LMOATCC19117_0331.
D-Glyceraldehyde 3-phosphate + Pyruvate => 1-Deoxy-D-xylulose 5-phosphate. Pyruvate + D-Glyceraldehyde 3-phosphate <=> 1-Deoxy-D-xylulose 5-phosphate + CO2 (R05636, EC 2.2.1.7). Catalysed by 1-deoxy-D-xylulose-5-phosphate synthase: dxs (LMOATCC19117_1372).
[Enzyme]-cysteine + L-Cysteine => [Enzyme]-S-sulfanylcysteine. [Enzyme]-cysteine + L-Cysteine <=> [Enzyme]-S-sulfanylcysteine + L-Alanine (R07460, EC 2.8.1.7). Catalysed by cysteine desulfurase: LMOATCC19117_1522, LMOATCC19117_1604, LMOATCC19117_2034.

Name of this pathway: Thiamine metabolism - Listeria monocytogenes ATCC 19117 (serotype 4d)
KEGG pathway lmoa00730
Class: Metabolism > Metabolism of cofactors and vitamins

Modules complete in this genome:
Thiamine salvage pathway, HMP/HET => TMP (M00899)
